One subsystem of AGORA 1.03 Lactococcus garvieae ATCC 49156, a genome-scale metabolic model of Lactococcus garvieae ATCC 49156: 5 reactions and 6 genes.

1. L-arabinitol:NADP oxidoreductase
   L-arabinitol + NADP+ <-> L-arabinose + H+ + NADPH  (cytosol)
   Genes: g.26658.CDS.1531 or g.26658.CDS.1806

2. L-arabinose isomerase, EC 5.3.1.4, 5.3.1.5
   L-arabinose <-> L-Ribulose  (cytosol)
   Genes: g.26658.CDS.740

3. ATP:D-ribulose-5-phosphate 1-phosphotransferase
   ATP + D-ribulose 5-phosphate(2-) <-> ADP + H+ + D-Ribulose 1,5-bisphosphate  (cytosol)
   Genes: g.26658.CDS.1341

4. L-ribulose-5-phosphate 3-epimerase
   L-Ribulose 5-phosphate <-> L-Xylulose 5-phosphate  (cytosol)
   Genes: 420889.6.peg.1633

5. xylose isomerase, EC 5.3.1.5
   aldehydo-D-xylose <-> D-xylulose  (cytosol)
   Genes: g.26658.CDS.1126

Subsystem: Pentose and glucuronate interconversions